Pathway: Fatty acid metabolism - Malurus melanocephalus (red-backed fairy wren) (part 2 of 2)
KEGG pathway mmea01212
Organism: Malurus melanocephalus (red-backed fairy wren) (Eukaryotes > Animals > Birds > Passeriformes)
The steps and any description are KEGG's general ones. This genome's genes are matched to them by orthology.

beta-Oxidation (module M00087, complete in this genome):
(24) 3-Oxohexanoyl-CoA <=> Butanoyl-CoA + Acetyl-CoA. Acetyl-CoA + Butanoyl-CoA <=> CoA + 3-Oxohexanoyl-CoA (R01177, EC 2.3.1.16, 2.3.1.9). Catalysed by acetyl-CoA C-acetyltransferase: ACAT2 (130572616), ACAT1 (130577266); acetyl-CoA acyltransferase 2: ACAA2; acetyl-CoA acyltransferase: HADHB; acetyl-CoA acyltransferase 1: ACAA1.
(25) Butanoyl-CoA <=> Crotonoyl-CoA. Butanoyl-CoA + FAD <=> FADH2 + Crotonoyl-CoA (R01175, EC 1.3.3.6, 1.3.8.1, 1.3.8.7). Catalysed by acyl-CoA oxidase: ACOX3, ACOX1; butyryl-CoA dehydrogenase: ACADS; acyl-CoA dehydrogenase: ACADM; short-chain 2-methylacyl-CoA dehydrogenase: ACADSB.
(26) Crotonoyl-CoA <=> (S)-3-Hydroxybutanoyl-CoA. (S)-3-Hydroxybutanoyl-CoA <=> Crotonoyl-CoA + H2O (R03026, EC 4.2.1.17). Catalysed by enoyl-CoA hydratase: ECHS1; enoyl-CoA hydratase / 3-hydroxyacyl-CoA dehydrogenase / 3,2-trans-enoyl-CoA isomerase: EHHADH; enoyl-CoA hydratase / long-chain 3-hydroxyacyl-CoA dehydrogenase: HADHA.
(27) (S)-3-Hydroxybutanoyl-CoA <=> Acetoacetyl-CoA. (S)-3-Hydroxybutanoyl-CoA + NAD+ <=> Acetoacetyl-CoA + NADH + H+ (R01975, EC 1.1.1.35). Catalysed by 3-hydroxyacyl-CoA dehydrogenase: HADH; enoyl-CoA hydratase / 3-hydroxyacyl-CoA dehydrogenase / 3,2-trans-enoyl-CoA isomerase: EHHADH.
(28) Acetoacetyl-CoA <=> Acetyl-CoA. 2 Acetyl-CoA <=> CoA + Acetoacetyl-CoA (R00238, EC 2.3.1.16, 2.3.1.9). Catalysed by acetyl-CoA C-acetyltransferase: ACAT2, ACAT1; acetyl-CoA acyltransferase 2: ACAA2; acetyl-CoA acyltransferase: HADHB; acetyl-CoA acyltransferase 1: ACAA1.

Fatty acid elongation in mitochondria (module M00085, complete in this genome):
(1) Acyl-CoA + Acetyl-CoA => 3-Oxoacyl-CoA. Acyl-CoA + Acetyl-CoA <=> CoA + 3-Oxoacyl-CoA (R00391, EC 2.3.1.16). Catalysed by acetyl-CoA acyltransferase 2: ACAA2; acetyl-CoA acyltransferase: HADHB.
(2) 3-Oxoacyl-CoA => (3S)-3-Hydroxyacyl-CoA. (3S)-3-Hydroxyacyl-CoA + NAD+ <=> 3-Oxoacyl-CoA + NADH + H+ (R01778, EC 1.1.1.211, 1.1.1.35). Catalysed by 3-hydroxyacyl-CoA dehydrogenase: HADH; enoyl-CoA hydratase / long-chain 3-hydroxyacyl-CoA dehydrogenase: HADHA.
(3) (3S)-3-Hydroxyacyl-CoA => trans-2,3-Dehydroacyl-CoA. (3S)-3-Hydroxyacyl-CoA <=> trans-2,3-Dehydroacyl-CoA + H2O (R02685, EC 4.2.1.17). Catalysed by enoyl-CoA hydratase: ECHS1; enoyl-CoA hydratase / long-chain 3-hydroxyacyl-CoA dehydrogenase: HADHA.
(4) trans-2,3-Dehydroacyl-CoA => Acyl-CoA. Acyl-CoA + NADP+ <=> trans-2,3-Dehydroacyl-CoA + NADPH + H+ (R07162, EC 1.3.1.38). Catalysed by mitochondrial enoyl-[acyl-carrier protein] reductase / trans-2-enoyl-CoA reductase: MECR.
(5) From the substrate of step 1: Butanoyl-CoA + Acetyl-CoA <=> 3-Oxohexanoyl-CoA. Reaction R01177 (ACAT2, ACAT1, ACAA2, HADHB, ACAA1), as in step 24 of module M00087.
(6) 3-Oxohexanoyl-CoA <=> (S)-Hydroxyhexanoyl-CoA. Reaction R04748 (HADH, EHHADH, HADHA), as in step 23 of module M00087.
(7) (S)-Hydroxyhexanoyl-CoA <=> trans-Hex-2-enoyl-CoA. Reaction R04749 (ECHS1, EHHADH, HADHA), as in step 22 of module M00087.
(8) trans-Hex-2-enoyl-CoA => Hexanoyl-CoA. trans-Hex-2-enoyl-CoA + NADPH + H+ <=> Hexanoyl-CoA + NADP+ (R06985, EC 1.3.1.38). Catalysed by mitochondrial enoyl-[acyl-carrier protein] reductase / trans-2-enoyl-CoA reductase: MECR.
(9) Hexanoyl-CoA + Acetyl-CoA <=> 3-Oxooctanoyl-CoA. Reaction R04747 (ACAA2, HADHB, ACAA1), as in step 20 of module M00087.
(10) 3-Oxooctanoyl-CoA <=> (S)-3-Hydroxyoctanoyl-CoA. Reaction R04745 (HADH, EHHADH, HADHA), as in step 19 of module M00087.
(11) (S)-3-Hydroxyoctanoyl-CoA <=> trans-Oct-2-enoyl-CoA. Reaction R04746 (ECHS1, EHHADH, HADHA), as in step 18 of module M00087.
(12) trans-Oct-2-enoyl-CoA => Octanoyl-CoA. Octanoyl-CoA + NADP+ <=> trans-Oct-2-enoyl-CoA + NADPH + H+ (R03776, EC 1.3.1.38). Catalysed by mitochondrial enoyl-[acyl-carrier protein] reductase / trans-2-enoyl-CoA reductase: MECR.
(13) Octanoyl-CoA + Acetyl-CoA <=> 3-Oxodecanoyl-CoA. Reaction R03778 (ACAA2, HADHB, ACAA1), as in step 16 of module M00087.
(14) 3-Oxodecanoyl-CoA <=> (S)-Hydroxydecanoyl-CoA. Reaction R04743 (HADH, EHHADH, HADHA), as in step 15 of module M00087.
(15) (S)-Hydroxydecanoyl-CoA <=> trans-Dec-2-enoyl-CoA. Reaction R04744 (ECHS1, EHHADH, HADHA), as in step 14 of module M00087.
(16) trans-Dec-2-enoyl-CoA => Decanoyl-CoA. Decanoyl-CoA + NADP+ <=> trans-Dec-2-enoyl-CoA + NADPH + H+ (R04753, EC 1.3.1.38). Catalysed by mitochondrial enoyl-[acyl-carrier protein] reductase / trans-2-enoyl-CoA reductase: MECR.
(17) Decanoyl-CoA + Acetyl-CoA <=> 3-Oxododecanoyl-CoA. Reaction R04742 (ACAA2, HADHB, ACAA1), as in step 12 of module M00087.
(18) 3-Oxododecanoyl-CoA <=> (S)-3-Hydroxydodecanoyl-CoA. Reaction R04741 (HADH, EHHADH, HADHA), as in step 11 of module M00087.
(19) (S)-3-Hydroxydodecanoyl-CoA <=> 2-trans-Dodecenoyl-CoA. Reaction R04170 (ECHS1, EHHADH, HADHA), as in step 10 of module M00087.
(20) 2-trans-Dodecenoyl-CoA => Lauroyl-CoA. Lauroyl-CoA + NADP+ <=> 2-trans-Dodecenoyl-CoA + NADPH + H+ (R03856, EC 1.3.1.38). Catalysed by mitochondrial enoyl-[acyl-carrier protein] reductase / trans-2-enoyl-CoA reductase: MECR.
(21) Lauroyl-CoA + Acetyl-CoA <=> 3-Oxotetradecanoyl-CoA. Reaction R03858 (ACAA2, HADHB, ACAA1), as in step 8 of module M00087.
(22) 3-Oxotetradecanoyl-CoA <=> (S)-3-Hydroxytetradecanoyl-CoA. Reaction R04739 (HADH, EHHADH, HADHA), as in step 7 of module M00087.
(23) (S)-3-Hydroxytetradecanoyl-CoA <=> trans-Tetradec-2-enoyl-CoA. Reaction R04740 (ECHS1, EHHADH, HADHA), as in step 6 of module M00087.
(24) trans-Tetradec-2-enoyl-CoA => Tetradecanoyl-CoA. Tetradecanoyl-CoA + NADP+ <=> trans-Tetradec-2-enoyl-CoA + NADPH + H+ (R03989, EC 1.3.1.38). Catalysed by mitochondrial enoyl-[acyl-carrier protein] reductase / trans-2-enoyl-CoA reductase: MECR.
(25) Tetradecanoyl-CoA + Acetyl-CoA <=> 3-Oxopalmitoyl-CoA. Reaction R03991 (ACAA2, HADHB, ACAA1), as in step 4 of module M00087.
(26) 3-Oxopalmitoyl-CoA <=> (S)-3-Hydroxyhexadecanoyl-CoA. Reaction R04737 (HADH, EHHADH, HADHA), as in step 3 of module M00087.
(27) (S)-3-Hydroxyhexadecanoyl-CoA <=> trans-Hexadec-2-enoyl-CoA. Reaction R04738 (ECHS1, EHHADH, HADHA), as in step 2 of module M00087.
(28) trans-Hexadec-2-enoyl-CoA => Palmitoyl-CoA. Palmitoyl-CoA + NADP+ <=> trans-Hexadec-2-enoyl-CoA + NADPH + H+ (R01278, EC 1.3.1.38). Catalysed by mitochondrial enoyl-[acyl-carrier protein] reductase / trans-2-enoyl-CoA reductase: MECR.

beta-Oxidation, peroxisome, VLCFA (module M00861, complete in this genome):
(1) (6Z,9Z,12Z,15Z,18Z,21Z)-Tetracosahexaenoyl-CoA => (2E,6Z,9Z,12Z,15Z,18Z,21Z)-Tetracosaheptaenoyl-CoA. (6Z,9Z,12Z,15Z,18Z,21Z)-Tetracosahexaenoyl-CoA + Oxygen <=> (2E,6Z,9Z,12Z,15Z,18Z,21Z)-Tetracosaheptaenoyl-CoA + Hydrogen peroxide (R07934, EC 1.3.3.6). Catalysed by acyl-CoA oxidase: ACOX3, ACOX1.
(2) (2E,6Z,9Z,12Z,15Z,18Z,21Z)-Tetracosaheptaenoyl-CoA => (3R,6Z,9Z,12Z,15Z,18Z,21Z)-3-Hydroxytetracosahexaenoyl-CoA. (3R,6Z,9Z,12Z,15Z,18Z,21Z)-3-Hydroxytetracosahexaenoyl-CoA <=> (2E,6Z,9Z,12Z,15Z,18Z,21Z)-Tetracosaheptaenoyl-CoA + H2O (R07935, EC 4.2.1.119). Catalysed by (3R)-3-hydroxyacyl-CoA dehydrogenase / 3a,7a,12a-trihydroxy-5b-cholest-24-enoyl-CoA hydratase / enoyl-CoA hydratase 2: HSD17B4 (130577055).
(3) (3R,6Z,9Z,12Z,15Z,18Z,21Z)-3-Hydroxytetracosahexaenoyl-CoA => (6Z,9Z,12Z,15Z,18Z,21Z)-3-Oxotetracosahexaenoyl-CoA. (3R,6Z,9Z,12Z,15Z,18Z,21Z)-3-Hydroxytetracosahexaenoyl-CoA + NAD+ <=> (6Z,9Z,12Z,15Z,18Z,21Z)-3-Oxotetracosahexaenoyl-CoA + NADH + H+ (R07936, EC 1.1.1.-). Catalysed by (3R)-3-hydroxyacyl-CoA dehydrogenase / 3a,7a,12a-trihydroxy-5b-cholest-24-enoyl-CoA hydratase / enoyl-CoA hydratase 2: HSD17B4.
(4) (6Z,9Z,12Z,15Z,18Z,21Z)-3-Oxotetracosahexaenoyl-CoA => (4Z,7Z,10Z,13Z,16Z,19Z)-Docosahexaenoyl-CoA. (4Z,7Z,10Z,13Z,16Z,19Z)-Docosahexaenoyl-CoA + Acetyl-CoA <=> CoA + (6Z,9Z,12Z,15Z,18Z,21Z)-3-Oxotetracosahexaenoyl-CoA (R07937, EC 2.3.1.16, 2.3.1.176). Catalysed by acetyl-CoA acyltransferase 1: ACAA1; sterol carrier protein 2: SCP2 (130574056).
(5) New starting compound: (6Z,9Z,12Z,15Z,18Z)-Tetracosapentaenoyl-CoA => (2E,6Z,9Z,12Z,15Z,18Z)-Tetracosahexaenoyl-CoA. (6Z,9Z,12Z,15Z,18Z)-Tetracosapentaenoyl-CoA + Oxygen <=> (2E,6Z,9Z,12Z,15Z,18Z)-Tetracosahexaenoyl-CoA + Hydrogen peroxide (R07950, EC 1.3.3.6). Catalysed by acyl-CoA oxidase: ACOX3, ACOX1.
(6) (2E,6Z,9Z,12Z,15Z,18Z)-Tetracosahexaenoyl-CoA => (3R,6Z,9Z,12Z,15Z,18Z)-3-Hydroxytetracosapentaenoyl-CoA. (3R,6Z,9Z,12Z,15Z,18Z)-3-Hydroxytetracosapentaenoyl-CoA <=> (2E,6Z,9Z,12Z,15Z,18Z)-Tetracosahexaenoyl-CoA + H2O (R07951, EC 4.2.1.119). Catalysed by (3R)-3-hydroxyacyl-CoA dehydrogenase / 3a,7a,12a-trihydroxy-5b-cholest-24-enoyl-CoA hydratase / enoyl-CoA hydratase 2: HSD17B4.
(7) (3R,6Z,9Z,12Z,15Z,18Z)-3-Hydroxytetracosapentaenoyl-CoA => (6Z,9Z,12Z,15Z,18Z)-3-Oxotetracosapentaenoyl-CoA. (3R,6Z,9Z,12Z,15Z,18Z)-3-Hydroxytetracosapentaenoyl-CoA + NAD+ <=> (6Z,9Z,12Z,15Z,18Z)-3-Oxotetracosapentaenoyl-CoA + NADH + H+ (R07952, EC 1.1.1.-). Catalysed by (3R)-3-hydroxyacyl-CoA dehydrogenase / 3a,7a,12a-trihydroxy-5b-cholest-24-enoyl-CoA hydratase / enoyl-CoA hydratase 2: HSD17B4.
(8) (6Z,9Z,12Z,15Z,18Z)-3-Oxotetracosapentaenoyl-CoA => (4Z,7Z,10Z,13Z,16Z)-Docosapentaenoyl-CoA. (4Z,7Z,10Z,13Z,16Z)-Docosapentaenoyl-CoA + Acetyl-CoA <=> CoA + (6Z,9Z,12Z,15Z,18Z)-3-Oxotetracosapentaenoyl-CoA (R07953, EC 2.3.1.16, 2.3.1.176). Catalysed by acetyl-CoA acyltransferase 1: ACAA1; sterol carrier protein 2: SCP2.

Fatty acid biosynthesis, initiation (module M00082, complete in this genome):
(1) Acetyl-CoA => Malonyl-CoA. ATP + Acetyl-CoA + HCO3- <=> ADP + Orthophosphate + Malonyl-CoA (R00742, EC 6.4.1.2). Catalysed by acetyl-CoA carboxylase / biotin carboxylase 1: ACACA (130583719).
(2) Malonyl-CoA => Malonyl-[acyl-carrier protein]. Malonyl-CoA + Acyl-carrier protein <=> CoA + Malonyl-[acyl-carrier protein] (R01626, EC 2.3.1.39, 2.3.1.85). Catalysed by [acyl-carrier-protein] S-malonyltransferase: MCAT (130576145); fatty acid synthase, animal type: FASN.
(3) From the substrate of step 1: Acetyl-CoA => Acetyl-[acyl-carrier protein]. Acetyl-CoA + Acyl-carrier protein <=> CoA + Acetyl-[acyl-carrier protein] (R01624, EC 2.3.1.85). Catalysed by fatty acid synthase, animal type: FASN.
(4) Acetyl-[acyl-carrier protein] + Malonyl-[acyl-carrier protein] => Acetoacetyl-[acp]. Reaction R04355 (FASN, OXSM), as in step 1 of module M00083.

Further reactions:
Hexadecanoic acid => Palmitoyl-CoA. ATP + Hexadecanoic acid + CoA <=> AMP + Palmitoyl-CoA + Diphosphate (R01280, EC 6.2.1.3). Catalysed by long-chain-fatty-acid---CoA ligase: ACSL1 (130575945), ACSL4 (130578944), ACSL5 (130582098), ACSL6 (130583962), ACSL3 (130585397); long-chain-fatty-acid---CoA ligase: ACSBG1 (130575041), ACSBG2 (130585352).
Hexadecanoyl-[acp] => Hexadecanoic acid. Hexadecanoyl-[acp] + H2O <=> Acyl-carrier protein + Hexadecanoic acid (R01706, EC 2.3.1.85). Catalysed by fatty acid synthase, animal type: FASN.
Hexadecanoyl-[acp] => 3-Oxostearoyl-[acp]. Hexadecanoyl-[acp] + Malonyl-[acyl-carrier protein] <=> 3-Oxostearoyl-[acp] + Acyl-carrier protein + CO2 (R07762, EC 2.3.1.179, 2.3.1.199). Catalysed by 3-oxoacyl-[acyl-carrier-protein] synthase II: OXSM; elongation of very long chain fatty acids protein 6: ELOVL6 (130576235), 130578789.
Palmitoyl-CoA => Hexadecanoic acid. Palmitoyl-CoA + H2O <=> CoA + Hexadecanoic acid (R01274, EC 3.1.2.22). Catalysed by palmitoyl-protein thioesterase: PPT1 (130584022).
Palmitoyl-CoA => 3-Oxostearoyl-CoA. Malonyl-CoA + Palmitoyl-CoA <=> 3-Oxostearoyl-CoA + CoA + CO2 (R07758, EC 2.3.1.199). Catalysed by elongation of very long chain fatty acids protein 6: ELOVL6, 130578789.
3-Oxostearoyl-CoA => 3-Hydroxyoctadecanoyl-CoA. 3-Oxostearoyl-CoA + NADPH + H+ <=> 3-Hydroxyoctadecanoyl-CoA + NADP+ (R07759, EC 1.1.1.330). Catalysed by 17beta-estradiol 17-dehydrogenase / very-long-chain 3-oxoacyl-CoA reductase: HSD17B12 (130572467).
3-Hydroxyoctadecanoyl-CoA => (2E)-Octadecenoyl-CoA. 3-Hydroxyoctadecanoyl-CoA <=> (2E)-Octadecenoyl-CoA + H2O (R07760, EC 4.2.1.134). Catalysed by very-long-chain (3R)-3-hydroxyacyl-CoA dehydratase: HACD4 (130573238), HACD2 (130574991), HACD3 (130577150), HACD1 (130583810).
(2E)-Octadecenoyl-CoA => Stearoyl-CoA. (2E)-Octadecenoyl-CoA + NADPH + H+ <=> Stearoyl-CoA + NADP+ (R07761, EC 1.3.1.93). Catalysed by very-long-chain enoyl-CoA reductase: TECR (130577949).
Links Stearoyl-CoA and Oleoyl-CoA. Stearoyl-CoA + 2 Ferrocytochrome b5 + Oxygen + 2 H+ <=> Oleoyl-CoA + 2 Ferricytochrome b5 + 2 H2O (R02222, EC 1.14.19.1). Catalysed by stearoyl-CoA desaturase (Delta-9 desaturase): SCD (130578786), SCD5 (130584095).
Linoleoyl-CoA => gamma-Linolenoyl-CoA. Linoleoyl-CoA + 2 Ferrocytochrome b5 + Oxygen + 2 H+ <=> gamma-Linolenoyl-CoA + 2 Ferricytochrome b5 + 2 H2O (R03814, EC 1.14.19.3). Catalysed by acyl-CoA 6-desaturase (Delta-6 desaturase): 130580081.
(9Z,12Z,15Z)-Octadecatrienoyl-CoA => (6Z,9Z,12Z,15Z)-Octadecatetraenoyl-CoA. (9Z,12Z,15Z)-Octadecatrienoyl-CoA + 2 Ferrocytochrome b5 + Oxygen + 2 H+ <=> (6Z,9Z,12Z,15Z)-Octadecatetraenoyl-CoA + 2 Ferricytochrome b5 + 2 H2O (R07933, EC 1.14.19.3). Catalysed by acyl-CoA 6-desaturase (Delta-6 desaturase): 130580081.
Oleoyl-CoA => (6Z,9Z)-Octadecadienoyl-CoA. Oleoyl-CoA + 2 Ferrocytochrome b5 + Oxygen + 2 H+ <=> (6Z,9Z)-Octadecadienoyl-CoA + 2 Ferricytochrome b5 + 2 H2O (R12167, EC 1.14.19.3). Catalysed by acyl-CoA 6-desaturase (Delta-6 desaturase): 130580081.
L-Palmitoylcarnitine => Palmitoyl-CoA. Palmitoyl-CoA + L-Carnitine <=> CoA + L-Palmitoylcarnitine (R01923, EC 2.3.1.21). Catalysed by carnitine O-palmitoyltransferase 1, liver isoform: CPT1A (130576660); carnitine O-palmitoyltransferase 2: CPT2 (130574052).
(9Z,12Z,15Z,18Z,21Z)-Tetracosapentaenoyl-CoA => (6Z,9Z,12Z,15Z,18Z,21Z)-Tetracosahexaenoyl-CoA. (9Z,12Z,15Z,18Z,21Z)-Tetracosapentaenoyl-CoA + 2 Ferrocytochrome b5 + Oxygen + 2 H+ <=> (6Z,9Z,12Z,15Z,18Z,21Z)-Tetracosahexaenoyl-CoA + 2 Ferricytochrome b5 + 2 H2O (R11110, EC 1.14.19.3). Catalysed by acyl-CoA 6-desaturase (Delta-6 desaturase): 130580081.
(9Z,12Z,15Z,18Z)-Tetracosatetraenoyl-CoA => (6Z,9Z,12Z,15Z,18Z)-Tetracosapentaenoyl-CoA. (9Z,12Z,15Z,18Z)-Tetracosatetraenoyl-CoA + 2 Ferrocytochrome b5 + Oxygen + 2 H+ <=> (6Z,9Z,12Z,15Z,18Z)-Tetracosapentaenoyl-CoA + 2 Ferricytochrome b5 + 2 H2O (R11111, EC 1.14.19.3). Catalysed by acyl-CoA 6-desaturase (Delta-6 desaturase): 130580081.
Icosenoyl-CoA => (8Z,11Z)-Icosadienoyl-CoA. Icosenoyl-CoA + 2 Ferrocytochrome b5 + Oxygen + 2 H+ <=> (8Z,11Z)-Icosadienoyl-CoA + 2 Ferricytochrome b5 + 2 H2O (R12168, EC 1.14.19.3). Catalysed by acyl-CoA 6-desaturase (Delta-6 desaturase): 130580081.
(8Z,11Z)-Icosadienoyl-CoA => (5Z,8Z,11Z)-Icosatrienoyl-CoA. (8Z,11Z)-Icosadienoyl-CoA + 2 Ferrocytochrome b5 + Oxygen + 2 H+ <=> (5Z,8Z,11Z)-Icosatrienoyl-CoA + 2 Ferricytochrome b5 + 2 H2O (R12169, EC 1.14.19.44). Catalysed by acyl-CoA (8-3)-desaturase (Delta-5 desaturase): 130580092, 130580094, 130580095.
(11Z,14Z,17Z)-Icosatrienoyl-CoA => (8Z,11Z,14Z,17Z)-Icosatetraenoyl-CoA. (11Z,14Z,17Z)-Icosatrienoyl-CoA + 2 Ferrocytochrome b5 + Oxygen + 2 H+ <=> (8Z,11Z,14Z,17Z)-Icosatetraenoyl-CoA + 2 Ferricytochrome b5 + 2 H2O (R12170, EC 1.14.19.3). Catalysed by acyl-CoA 6-desaturase (Delta-6 desaturase): 130580081.
(8Z,11Z,14Z,17Z)-Icosatetraenoyl-CoA => (5Z,8Z,11Z,14Z,17Z)-Icosapentaenoyl-CoA. (8Z,11Z,14Z,17Z)-Icosatetraenoyl-CoA + 2 Ferrocytochrome b5 + Oxygen + 2 H+ <=> (5Z,8Z,11Z,14Z,17Z)-Icosapentaenoyl-CoA + 2 Ferricytochrome b5 + 2 H2O (R11060, EC 1.14.19.44). Catalysed by acyl-CoA (8-3)-desaturase (Delta-5 desaturase): 130580092, 130580094, 130580095.
(11Z,14Z)-Icosadienoyl-CoA => 8,11,14-Eicosatrienoyl-CoA. (11Z,14Z)-Icosadienoyl-CoA + 2 Ferrocytochrome b5 + Oxygen + 2 H+ <=> 8,11,14-Eicosatrienoyl-CoA + 2 Ferricytochrome b5 + 2 H2O (R12171, EC 1.14.19.3). Catalysed by acyl-CoA 6-desaturase (Delta-6 desaturase): 130580081.
8,11,14-Eicosatrienoyl-CoA => Arachidonyl-CoA. 8,11,14-Eicosatrienoyl-CoA + 2 Ferrocytochrome b5 + Oxygen + 2 H+ <=> Arachidonyl-CoA + 2 Ferricytochrome b5 + 2 H2O (R11059, EC 1.14.19.44). Catalysed by acyl-CoA (8-3)-desaturase (Delta-5 desaturase): 130580092, 130580094, 130580095.
Malonate => Malonyl-CoA. ATP + Malonate + CoA <=> AMP + Diphosphate + Malonyl-CoA (R12300, EC 6.2.1.76, 6.2.1.-). Catalysed by malonyl-CoA/methylmalonyl-CoA synthetase: ACSF3 (130585892).

Other genes on the map:
ELOVL2 (130576069): elongation of very long chain fatty acids protein 2 [K10205; EC 2.3.1.199]
ELOVL5 (130577089): elongation of very long chain fatty acids protein 5 [K10244; EC 2.3.1.199]
ELOVL1 (130589327): elongation of very long chain fatty acids protein 1 [K10247; EC 2.3.1.199]
ELOVL4 (130575496): elongation of very long chain fatty acids protein 4 [K10249; EC 2.3.1.199]
130585189: elongation of very long chain fatty acids protein 4-like [K10249; EC 2.3.1.199]
ELOVL7 (130588751): elongation of very long chain fatty acids protein 7 [K10250; EC 2.3.1.199]

Modules complete in this genome:
beta-Oxidation, acyl-CoA synthesis (M00086)
Fatty acid elongation in endoplasmic reticulum (M00415)
Fatty acid biosynthesis, initiation (M00082)
Fatty acid biosynthesis, elongation (M00083)
Fatty acid elongation in mitochondria (M00085)
beta-Oxidation (M00087)
beta-Oxidation, peroxisome, VLCFA (M00861)
